SRR9206338.asm1 (Gibbons-Lab/2021_microbiome_course_data): Pyruvate metabolism
Organism: an organism or community that the file does not name
20 reactions and 24 genes.
The model file names no subsystems; reactions are grouped by the subsystem or pathway that their identifiers have in BiGG, VMH, KEGG or MetaCyc, so a group may be only a fragment of its pathway.

- Acetate + ATP <=> Acetyl-adenylate + Diphosphate in the cytosol. AADb, encoded by k141_3_50.
- Acetyl-adenylate + CoA <=> Acetyl-CoA + AMP in the cytosol. AADa, encoded by k141_3_50.
- Acetaldehyde + CoA + NAD+ <=> Acetyl-CoA + H+ + NADH in the cytosol. Acetaldehyde dehydrogenase (acetylating) (EC 1.2.1.10), encoded by k141_21_52 or k141_71_280. Rhea 23288, 23289; KEGG R00228; MetaNetX MNXR95210.
- Acetyl-CoA + Phosphate <=> Acetyl phosphate + CoA in the cytosol. Phosphotransacetylase (EC 2.3.1.8), encoded by k141_20_60 or k141_64_45. Rhea 19521, 19522; KEGG R00230; MetaNetX MNXR103319.
- Acetate + ATP <=> Acetyl phosphate + ADP in the cytosol. Acetate kinase (EC 2.7.2.1, 2.7.2.15), encoded by k141_20_61 or k141_49_37. Rhea 11352, 11353; KEGG R00315; MetaNetX MNXR95269.
- Acetate + Succinyl-CoA <=> Acetyl-CoA + Succinate in the cytosol. Succinyl-CoA:acetate CoA transferase (EC 2.8.3.18), encoded by k141_68_154. Rhea 35711, 35712; KEGG R10343; MetaNetX MNXR104636.
- Acetate + ATP + CoA => Acetyl-CoA + AMP + Diphosphate in the cytosol. Acetyl-CoA synthetase (EC 6.2.1.1), encoded by k141_3_50. Rhea 23176, 23177; KEGG R00235; MetaNetX MNXR95413.
- Acetol cytosol + H+ + NADPH => (S)-Propane-1,2-diol + NADP+ in the cytosol. Aldose reductase (acetol), encoded by k141_19_112 or k141_45_95. MetaNetX MNXR95789.
- ATP [cytosol] + H2O [cytosol] + Sodium [cytosol] => ADP [cytosol] + H+ [cytosol] + Sodium [extracellular space] + Phosphate [cytosol]. Sodium transport out via ABC system (EC 3.6.3.15, 3.6.3.7), encoded by k141_45_114 or (k141_68_123 and k141_68_124). Rhea 14633, 14634; MetaNetX MNXR101802.
- H+ + Oxaloacetate => CO2 + Pyruvate in the cytosol. Oxaloacetate decarboxylase (EC 1.1.1.38, 1.1.1.40, 4.1.1.3), encoded by k141_64_45 or (k141_38_39 and k141_69_6). Rhea 15641, 15642; KEGG R00217; MetaNetX MNXR102097.
- D-3-Amino-isobutanoate + Pyruvate <=> 2-Methyl-3-oxopropanoate + L-Alanine in the cytosol. D3AIBT, no gene assigned.
- D-Lactate + NAD+ <=> H+ + NADH + Pyruvate in the cytosol. D-lactate dehydrogenase (EC 1.1.1.28), encoded by k141_19_109. Rhea 16369, 16370; KEGG R00704; MetaNetX MNXR101037.
- CoA + Pyruvate => Acetyl-CoA + Formate in the cytosol. Pyruvate formate lyase (EC 2.3.1.54), encoded by k141_18_90 or k141_42_17 or k141_42_18 or (k141_18_89 and k141_18_90) or (k141_18_89 and k141_42_18) or (k141_42_17 and k141_42_18). Rhea 11844, 11845; KEGG R00212; MetaNetX MNXR102514.
- CoA + Flavodoxin (oxidized) - obsolete + H+ + Pyruvate => Acetyl-CoA + CO2 + Flavodoxin (reduced) - obsolete in the cytosol. Pyruvate flavodoxin oxidoreductase (EC 1.2.7.-, 1.2.7.1), encoded by k141_20_28. KEGG R10866; MetaNetX MNXR102515.
- H+ [cytosol] + 2 Sodium [cytosol] + Oxaloacetate [cytosol] => CO2 [cytosol] + 2 Sodium [periplasm] + Pyruvate [cytosol]. Oxaloacetate decarboxylase sodium pump, encoded by k141_38_39 and k141_69_6. MetaNetX MNXR102098.
- Acetaldehyde + H+ + NADH <=> Ethanol + NAD+ in the cytosol. Alcohol dehydrogenase  reverse rxn  acetaldehyde   ethanol (EC 1.1.1.1, 1.1.1.71), encoded by k141_71_280. Rhea 25290, 25291; KEGG R00754; MetaNetX MNXR95725.
- Ethanol + NAD+ <=> Acetaldehyde + H+ + NADH in the cytosol. Alcohol dehydrogenase (ethanol) (EC 1.1.1.1, 1.1.1.71), encoded by k141_21_52 or k141_71_280. Rhea 25290, 25291; KEGG R00754; MetaNetX MNXR95725.
- Reduced glutathione + D-Lactaldehyde + NAD+ <=> H+ + (R)-S-Lactoylglutathione + NADH in the cytosol. D-Lactaldehyde NAD+ oxidoreductase (glutathione-formylating), no gene assigned. KEGG R03082; MetaNetX MNXR101009.
- Reduced glutathione + H+ + Methylglyoxal => S-lactoyl-glutathione in the cytosol. MLG, encoded by k141_19_169 or k141_70_5.
- H2O + S-lactoyl-glutathione => Reduced glutathione + 2 H+ + D-Lactate in the cytosol. SLGH, encoded by k141_71_230.

Genes: k141_3_50, k141_21_52, k141_71_280, k141_20_61, k141_49_37, k141_19_112, k141_45_95, k141_19_109, k141_19_169, k141_70_5, k141_45_114, k141_68_123, k141_68_124, k141_64_45, k141_38_39, k141_69_6, k141_18_90, k141_42_17, k141_42_18, k141_18_89, k141_20_28, k141_20_60, k141_71_230, k141_68_154